GCF_019125695.1 (pascalaldo/bigg_models_data), a genome-scale metabolic model of an organism or community that the file does not name: subsystems with one or two reactions
The model file names no subsystems; reactions are grouped by the subsystem or pathway that their identifiers have in BiGG, VMH, KEGG or MetaCyc, so a group may be only a fragment of its pathway.

Alternate Carbon
1. 1,3-propanediol dehydrogenase (13PPDH2_1)
   H+ + L-Lactaldehyde + Nicotinamide adenine dinucleotide phosphate - reduced <-> 1,3-Propanediol + Nicotinamide adenine dinucleotide phosphate  (cytosol)
   Genes: CLOINNGCF_019125695_00705

Fatty Acid Metabolism
1. 2 4 dienoyl CoA reductase (24DECOAR)
   2 trans 4 cis decadienoyl CoA + H+ + Nicotinamide adenine dinucleotide phosphate - reduced -> Trans-Dec-2-enoyl-CoA + Nicotinamide adenine dinucleotide phosphate  (cytosol)
   Genes: CLOINNGCF_019125695_01820
2. Fatty acid oxidation (tetradecanoate) (FAO1)
   ATP + 7 Coenzyme A + 6 Flavin adenine dinucleotide oxidized + 6 H2O + 6 Nicotinamide adenine dinucleotide + Tetradecanoate (n-C14:0) -> 7 Acetyl-CoA + AMP + 6 Flavin adenine dinucleotide reduced + 6 H+ + 6 Nicotinamide adenine dinucleotide - reduced + Diphosphate  (cytosol)

Pantothenate and CoA biosynthesis
1. 2-dehydropantoate formaldehyde-lyase (3-methyl-2-oxobutanoate-forming) (2DHPFALDL), EC 2.1.2.11, 4.1.2.12
   2-Dehydropantoate <-> 3-Methyl-2-oxobutanoate + Formaldehyde  (cytosol)

Aromatic Acid Breakdown
1. Aldehyde dehydrogenase  4 hydroxyphenylacetaldehyde  NAD (4HALDD), EC 1.2.1.53
   4-Hydroxyphenylacetaldehyde + H2O + Nicotinamide adenine dinucleotide <-> 4-Hydroxyphenylacetate + 2 H+ + Nicotinamide adenine dinucleotide - reduced  (cytosol)
   Genes: CLOINNGCF_019125695_15505

Energy Production and Conversion
1. Salicin 6-phosphate glucohydrolase (6PHBG2)
   H2O + Salicin 6-phosphate <-> 2-(Hydroxymethyl)phenol + Beta D glucose 6 phosphate  (cytosol)
   Genes: CLOINNGCF_019125695_13385
2. Glyceraldehyde-3-phosphate dehydrogenase (GAPD_1)
   Glyceraldehyde 3-phosphate + Nicotinamide adenine dinucleotide + Phosphate -> 3-Phospho-D-glyceroyl phosphate + Nicotinamide adenine dinucleotide - reduced + H+  (cytosol)
   Genes: CLOINNGCF_019125695_19135

Alternate Carbon, Butanediol Metabolism
1. Acetoin dehydrogenase (ACTD2)
   R Acetoin + Coenzyme A + Nicotinamide adenine dinucleotide -> Acetaldehyde + Acetyl-CoA + H+ + Nicotinamide adenine dinucleotide - reduced  (cytosol)
   Genes: CLOINNGCF_019125695_04945 or CLOINNGCF_019125695_06540

aminophosphonate metabolism
1. 2 aminoethylphosphonate pyruvate transaminase (AEPPYRTA), EC 2.6.1.37
   2-Aminoethylphosphonate + Pyruvate -> Phosphonoacetaldehyde + L-Alanine + H+  (cytosol)
   Genes: CLOINNGCF_019125695_02580
2. Phosphonoacetaldehyde hydrolase (PALDH), EC 3.11.1.1
   Phosphonoacetaldehyde + H2O -> Acetaldehyde + Phosphate  (cytosol)
   Genes: CLOINNGCF_019125695_02580

Coenzymes and prosthetic groups
1. 4 amino 5 hydroxymethyl 2 methylpyrimidine synthetase (AHMMPS_1)
   5-amino-1-(5-phospho-D-ribosyl)imidazole + H2O -> 4-Amino-5-hydroxymethyl-2-methylpyrimidine + Glycolaldehyde + 0.5 O2 + Phosphate  (cytosol)
   Genes: CLOINNGCF_019125695_04450

Purine metabolism (De novo)
1. Phosphoribosylaminoimidazole carboxylase  ATP dependent (AIRC1)
   5-amino-1-(5-phospho-D-ribosyl)imidazole + ATP + CO2 + H2O -> 5-amino-1-(5-phospho-D-ribosyl)imidazole-4-carboxylate + ADP + 2 H+ + Phosphate  (cytosol)
   Genes: CLOINNGCF_019125695_12840
2. Phosphoribosylamine---glycine ligase (PPRGL), EC 6.3.4.13
   ATP + Glycine + 5-Phospho-beta-D-ribosylamine <-> ADP + N1-(5-Phospho-D-ribosyl)glycinamide + H+ + Phosphate  (cytosol)
   Genes: CLOINNGCF_019125695_09040

IMP Biosynthesis
1. Phosphoribosylaminoimidazole carboxylase (AIRCr), EC 4.1.1.21
   5-amino-1-(5-phospho-D-ribosyl)imidazole + CO2 <-> 5-amino-1-(5-phospho-D-ribosyl)imidazole-4-carboxylate + H+  (cytosol)
   Genes: CLOINNGCF_019125695_12840

Vitamin B12 and protoheme metabolism
1. SAMU3
   S-Adenosyl-L-methionine + 7 H+ + Uroporphyrinogen III -> S-Adenosyl-L-homocysteine + Precorrin-1  (cytosol)
   Genes: CLOINNGCF_019125695_05665
2. ALMPC
   S-Adenosyl-L-methionine + Precorrin-1 -> S-Adenosyl-L-homocysteine + Dihydrosirohydrochlorin + 8 H+  (cytosol)
   Genes: CLOINNGCF_019125695_05665

Cofactor and Prosthetic Group Biosynthesis, Pantothenate and CoA Biosynthesis
1. ATP:pantetheine-4'-phosphate adenylyltransferase (APPAT), EC 2.7.7.3
   ATP + H+ + Pantetheine 4'-phosphate -> Dephospho-CoA + Diphosphate  (cytosol)
   Genes: CLOINNGCF_019125695_05770

Pentose and glucuronate interconversions
1. Arabinose reductase (ARABR), EC 1.1.1.2, 1.1.1.21
   L-Arabinose + H+ + Nicotinamide adenine dinucleotide phosphate - reduced -> L Arabinitol + Nicotinamide adenine dinucleotide phosphate  (cytosol)
   Genes: CLOINNGCF_019125695_08680

Aromatic Compound degradation
1. Benzoylsuccinyl-CoA thiolase (BSCT)
   Coenzyme A + 4 H+ + O-Succinylbenzoyl-CoA <-> Benzoyl-CoA + Succinyl-CoA  (cytosol)
2. Succinyl:benzoate CoA transferase (SUCBZT1)
   Benzoate + 4 H+ + Succinyl-CoA <-> Benzoyl-CoA + Succinate  (cytosol)

ROS Detoxification
1. Catalase (CAT), EC 1.11.1.21, 1.11.1.6
   2 Hydrogen peroxide -> 2 H2O + O2  (cytosol)
   Genes: CLOINNGCF_019125695_17570
2. Superoxide dismutase (SPODM), EC 1.15.1.1
   2 H+ + 2 Superoxide anion -> Hydrogen peroxide + O2  (cytosol)
   Genes: CLOINNGCF_019125695_17645

Alternate Carbon and Nitrogen source, Amines and Polyamines Metabolism
1. CHOLINE-SULFATASE-RXN (CHOLSH), EC 3.1.6.6
   Choline sulfate + H2O -> Choline + H+ + Sulfate  (cytosol)
   Genes: CLOINNGCF_019125695_00465

Redox Metabolism
1. CMCBTFL
   Carboxymycobactin T (R=8 carbon, final carbon is carboxyl group) [cytosol] + Iron (Fe3+) [extracellular space] -> Iron(III) chelated carboxymycobactin T (R=8 carbon, final carbon is carboxyl group) [cytosol]
   Genes: CLOINNGCF_019125695_20480
2. CMCBTFU
   Iron(III) chelated carboxymycobactin T (R=8 carbon, final carbon is carboxyl group) -> Carboxymycobactin T (R=8 carbon, final carbon is carboxyl group) + Iron (Fe3+) + H+  (cytosol)
   Genes: CLOINNGCF_019125695_20480

Folate biosynthesis
1. Dihydroneopterin aldolase (DHNPA)
   Dihydroneopterin -> 2 Amino 4 hydroxy 6 hydroxymethyl 7 8 dihydropteridine + Glycolaldehyde  (cytosol)
2. Dihydropteroate synthase (DHPS)
   2 Amino 4 hydroxy 6 hydroxymethyl 7 8 dihydropteridine + 4-Aminobenzoate -> Dihydropteroate + H2O  (cytosol)

Energy Metabolism
1. Menaquinone:FAD oxidoreductase (FADMQOR)
   Flavin adenine dinucleotide reduced + Menaquinone 8 -> Flavin adenine dinucleotide oxidized + Menaquinol 8  (cytosol)
   Genes: CLOINNGCF_019125695_09505

Transport, solvent extrusion
1. Formaldehyde extrusion  pp (FALDtpp2)
   Formaldehyde [cytosol] + H+ [periplasm] -> Formaldehyde [periplasm] + H+ [cytosol]
   Genes: CLOINNGCF_019125695_01035

Phosphate and sulfur
1. FMN dependent monooxygenase  ethanesulfonate (FDMO1)
   Ethanesulfonate + Flavin mononucleotide reduced C17H21N4O9P + O2 -> Acetaldehyde + FMN C17H19N4O9P + H2O + H+ + Sulfite  (cytosol)

Iron uptake and metabolism
1. Ferripyoverdine complex formation  P putida KT2440 specific (FE3PYOVDL2)
   Iron (Fe3+) + Pyoverdine P putida specific <-> Ferrypyoverdine P putida KT2440 specific  (extracellular space)
   Genes: none (spontaneous)

Membrane bioenergetics
1. FMN reductase  NADPH dependent (FMNRy)
   FMN C17H19N4O9P + H+ + Nicotinamide adenine dinucleotide phosphate - reduced -> Flavin mononucleotide reduced C17H21N4O9P + Nicotinamide adenine dinucleotide phosphate  (cytosol)
   Genes: CLOINNGCF_019125695_13030

Oxidoreduction of electron transfer metabolites
1. FNRR3
   Oxidized ferredoxin + Hydrogen -> Reduced ferredoxin + 2 H+  (cytosol)
   Genes: CLOINNGCF_019125695_09205 or CLOINNGCF_019125695_15500
2. NADH dehydrogenase (ubiquinone-8 & 3.5 protons) (NADH6), EC 1.6.5.3
   4.5 H+ [cytosol] + Nicotinamide adenine dinucleotide - reduced [cytosol] + Ubiquinone-8 [cytosol] -> 3.5 H+ [extracellular space] + Nicotinamide adenine dinucleotide [cytosol] + Ubiquinol-8 [cytosol]
   Genes: CLOINNGCF_019125695_11360

Alternate Carbon source
1. D Galactosamine transport via PEPPyr  periplasm (GALAMPTSpp)
   D Galactosamine C6H13NO5 [periplasm] + Phosphoenolpyruvate [cytosol] -> D Galactosamine 6 phosphate C6H14NO8P [cytosol] + Pyruvate [cytosol]
   Genes: CLOINNGCF_019125695_13785 and CLOINNGCF_019125695_13790 and CLOINNGCF_019125695_19070
2. N Acetyl D Galactosamine 6 phosphate isomerase (GALAM6PISO), EC 5.3.1.-
   D Galactosamine 6 phosphate C6H14NO8P + H2O -> Ammonium + D-Tagatose 6-phosphate  (cytosol)
   Genes: CLOINNGCF_019125695_13780

Putative Transporters
1. 4-aminobutyrate/glutamate antiport (GLUABUTt7)
   4-Aminobutanoate [cytosol] + L-Glutamate [extracellular space] <-> 4-Aminobutanoate [extracellular space] + L-Glutamate [cytosol]
   Genes: CLOINNGCF_019125695_14020

Glyoxylate Metabolism
1. Glycerate kinase (GLYCK), EC 2.7.1.31
   ATP + (R)-Glycerate -> 3-Phospho-D-glycerate + ADP + H+  (cytosol)
   Genes: CLOINNGCF_019125695_06710 or CLOINNGCF_019125695_07750
2. Glycolate dehydrogenase (NAD) (GLYCLTDx), EC 1.1.1.26, 1.1.1.29, 1.1.1.79
   Glyoxylate + H+ + Nicotinamide adenine dinucleotide - reduced -> Glycolate + Nicotinamide adenine dinucleotide  (cytosol)
   Genes: CLOINNGCF_019125695_14550

Glutathione metabolism
1. Glutathione hydralase (periplasmic) (GTHRDH_syn), EC 3.4.19.13
   Reduced glutathione + H2O -> Cys Gly + L-Glutamate  (cytosol)
   Genes: CLOINNGCF_019125695_08880

Nitrite metabolism
1. Hydroxylamine reductase (HAMR), EC 1.7.1.10, 1.7.99.1
   2 H+ + Hydroxylamine + Nicotinamide adenine dinucleotide - reduced <-> H2O + Nicotinamide adenine dinucleotide + Ammonium  (cytosol)
   Genes: CLOINNGCF_019125695_03700
2. NAR_syn_2
   Reduced ferredoxin + 2 H+ + Nitrate -> Oxidized ferredoxin + H2O + Nitrite  (cytosol)

Glyoxylate and dicarboxylate metabolism
1. (3R)-3-Hydroxybutanoyl-CoA hydro-lyase (HBCHLR), EC 4.2.1.55
   (R)-3-Hydroxybutyryl-CoA <-> Crotonoyl-CoA + H2O  (cytosol)
   Genes: CLOINNGCF_019125695_09515
2. Serine-glyoxilate aminotransferase (SPT_syn), EC 2.6.1.45
   Glyoxylate + L-Serine <-> Glycine + Hydroxypyruvate  (cytosol)
   Genes: CLOINNGCF_019125695_15355

Citrate cycle (TCA cycle)
1. Isocitrate dehydrogenase (NAD) (ICDHx), EC 1.1.1.286, 1.1.1.41
   Isocitrate + Nicotinamide adenine dinucleotide <-> 2-Oxoglutarate + CO2 + Nicotinamide adenine dinucleotide - reduced  (cytosol)
   Genes: CLOINNGCF_019125695_03840

Amino acid metabolism: Valine, Leucine and Isoleucine biosynthesis
1. Ketol-acid reductoisomerase (KARI_1)
   (S)-2-Aceto-2-hydroxybutanoate -> (R)-3-Hydroxy-3-methyl-2-oxopentanoate  (cytosol)
   Genes: CLOINNGCF_019125695_06300
2. Ketol-acid reductoisomerase, (R)-2,3-Dihydroxy-3-methylpentanoate forming (KARI_23dhmp_1)
   (R)-3-Hydroxy-3-methyl-2-oxopentanoate + H+ + Nicotinamide adenine dinucleotide phosphate - reduced -> (R)-2,3-Dihydroxy-3-methylpentanoate + Nicotinamide adenine dinucleotide phosphate  (cytosol)
   Genes: CLOINNGCF_019125695_06300

Terpenoid backbone biosynthesis
1. MECDPDH4E
   2-C-methyl-D-erythritol 2,4-cyclodiphosphate + Reduced ferredoxin + H+ <-> Oxidized ferredoxin + 1-hydroxy-2-methyl-2-(E)-butenyl 4-diphosphate + H2O  (cytosol)
   Genes: CLOINNGCF_019125695_17385

Methylglyoxal Metabolism
1. Methylglyoxal synthase (MGSA), EC 4.2.3.3
   Dihydroxyacetone phosphate -> Methylglyoxal + Phosphate  (cytosol)
   Genes: none (spontaneous)

Inositol phosphate metabolism
1. Myo Inositol 1 phosphate synthase (MI1PS), EC 5.5.1.4
   D-Glucose 6-phosphate -> 1D-myo-Inositol 1-phosphate  (cytosol)

Inositol Metabolism
1. Methylmalonate-semialdehyde dehydrogenase (malonic semialdehyde) (MMSAD3), EC 1.2.1.18, 1.2.1.27
   Coenzyme A + Malonate semialdehyde + Nicotinamide adenine dinucleotide -> Acetyl-CoA + CO2 + Nicotinamide adenine dinucleotide - reduced  (cytosol)

Mannitol Metabolism
1. Mannitol dehydrogenase (fructose) (MNLDH2), EC 1.1.1.11, 1.1.1.67
   D-Mannitol + Nicotinamide adenine dinucleotide -> D-Fructose + H+ + Nicotinamide adenine dinucleotide - reduced  (cytosol)
   Genes: CLOINNGCF_019125695_13400
2. Mannitol dehydrogenase (MNLDHr), EC 1.1.1.255
   D-Mannitol + Nicotinamide adenine dinucleotide <-> H+ + D-Mannose + Nicotinamide adenine dinucleotide - reduced  (cytosol)
   Genes: CLOINNGCF_019125695_13400

Sulfur metabolism
1. Metanesulfonate reductase  NADPH2 (MSULR), EC 1.8.2.2
   Methanethiol + 3 H2O + 3 Nicotinamide adenine dinucleotide phosphate <-> 4 H+ + Methanesulfonate + 3 Nicotinamide adenine dinucleotide phosphate - reduced  (cytosol)

Cofactor biosynthesis: Folate biosynthesis
1. 5, 10 methylenetetrahydrofolate reductase NADPH (MTHFR3_1), EC 1.5.1.20
   2 H+ + 5,10-Methylenetetrahydrofolate + Nicotinamide adenine dinucleotide phosphate - reduced -> 5-Methyltetrahydrofolate + Nicotinamide adenine dinucleotide phosphate  (cytosol)
   Genes: CLOINNGCF_019125695_11000

beta-Alanine metabolism
1. Nalpha-(beta-alanyl)-L-histidine hydrolase IR (NBAHH_ir)
   L-Carnosine + H2O -> Beta-Alanine + L-Histidine  (cytosol)
   Genes: CLOINNGCF_019125695_11480

Other
1. Ammomnium proton dissociation (NH3c)
   H+ + Ammonia <-> Ammonium  (cytosol)
   Genes: none (spontaneous)

Biomass and maintenance functions
1. Nucleoside-triphosphatase (ATP) (NTP1), EC 3.6.1.15, 3.6.1.3, 3.6.1.5, 3.6.1.8, 3.6.3.1, 3.6.3.10, 3.6.3.11, 3.6.3.12, 3.6.3.14, 3.6.3.15, 3.6.3.16, 3.6.3.17, 3.6.3.18, 3.6.3.19, 3.6.3.2, 3.6.3.20, 3.6.3.21, 3.6.3.22, 3.6.3.23, 3.6.3.24, 3.6.3.25, 3.6.3.26, 3.6.3.27, 3.6.3.28, 3.6.3.29, 3.6.3.3, 3.6.3.30, 3.6.3.31, 3.6.3.32, 3.6.3.33, 3.6.3.34, 3.6.3.35, 3.6.3.36, 3.6.3.37, 3.6.3.38, 3.6.3.39, 3.6.3.4, 3.6.3.40, 3.6.3.41, 3.6.3.42, 3.6.3.43, 3.6.3.44, 3.6.3.46, 3.6.3.47, 3.6.3.48, 3.6.3.49, 3.6.3.5, 3.6.3.50, 3.6.3.51, 3.6.3.52, 3.6.3.53, 3.6.3.54, 3.6.3.6, 3.6.3.7, 3.6.3.8, 3.6.3.9, 3.6.4.1, 3.6.4.10, 3.6.4.11, 3.6.4.12, 3.6.4.13, 3.6.4.2, 3.6.4.3, 3.6.4.4, 3.6.4.5, 3.6.4.6, 3.6.4.7, 3.6.4.8, 3.6.4.9
   ATP + H2O -> ADP + H+ + Phosphate  (cytosol)
   Genes: CLOINNGCF_019125695_03220
2. ATP maintenance requirement (ATPM), EC 3.6.1.15, 3.6.1.3, 3.6.1.5
   ATP + H2O -> ADP + H+ + Phosphate  (cytosol)

Nitrogen metabolism
1. Nitrite Reductase (NADPH) (NTRIR2y), EC 1.7.1.4
   5 H+ + 3 Nicotinamide adenine dinucleotide phosphate - reduced + Nitrite -> 2 H2O + 3 Nicotinamide adenine dinucleotide phosphate + Ammonium  (cytosol)
   Genes: CLOINNGCF_019125695_17295

TCA cycle
1. 2-oxoglutarate synthase (rev) (OOR3r), EC 1.2.7.3
   2-Oxoglutarate + Coenzyme A + Oxidized ferredoxin -> H+ + CO2 + Reduced ferredoxin + Succinyl-CoA  (cytosol)
   Genes: CLOINNGCF_019125695_05425
2. Pyruvate carboxylase (PC), EC 6.4.1.1
   ATP + Bicarbonate + Pyruvate -> ADP + H+ + Oxaloacetate + Phosphate  (cytosol)
   Genes: CLOINNGCF_019125695_07320 or CLOINNGCF_019125695_09575

Vitamins and Cofactor Biosynthesis
1. Phosphopantothenate-cysteine ligase (PPNCL), EC 6.3.2.5
   D-4'-Phosphopantothenate + CTP + L-Cysteine -> N-((R)-4-Phosphopantothenoyl)-L-cysteine + CDP + H+ + Phosphate  (cytosol)
   Genes: CLOINNGCF_019125695_10690

CoA Biosynthesis
1. 4'-Phosphopantothenate:L-cysteine ligase (PPNCL3), EC 6.3.2.5
   D-4'-Phosphopantothenate + ATP + L-Cysteine -> N-((R)-4-Phosphopantothenoyl)-L-cysteine + AMP + H+ + Diphosphate  (cytosol)
   Genes: CLOINNGCF_019125695_10690

Translation
1. Pseudouridylate synthase (PSUDS)
   Alpha-D-Ribose 5-phosphate + Uracil -> H2O + Pseudouridine 5 phosphate  (cytosol)
   Genes: CLOINNGCF_019125695_03980

Raffinose Metabolism
1. Raffinose hydrolyzing enzyme (RAFH), EC 3.2.1.26
   H2O + Raffinose -> D-Fructose + Melibiose  (cytosol)
   Genes: CLOINNGCF_019125695_09260

Alanine, aspartate and glutamate metabolism
1. Serine-pyruvate aminotransferase (SPTc), EC 2.6.1.51
   Pyruvate + L-Serine -> L-Alanine + Hydroxypyruvate  (cytosol)
   Genes: CLOINNGCF_019125695_15355

Thiamine metabolism
1. Thiamin phosphatase (THMP), EC 3.1.3.2
   H2O + Thiamin monophosphate -> Phosphate + Thiamin  (cytosol)

Tryptophan metabolism
1. Tryptophan transaminase (TRPTA), EC 2.6.1.27
   2-Oxoglutarate + L-Tryptophan <-> L-Glutamate + Indolepyruvate  (cytosol)
   Genes: CLOINNGCF_019125695_03510

Aminosugar metabolism
1. UDP-N-acetyl-D-glucosamine 2-epimerase (Hydrolysis) (UAG2EMA), EC 3.2.1.183, 5.1.3.14, 5.1.3.7
   H2O + UDP-N-acetyl-D-glucosamine <-> N-Acetyl-D-mannosamine + H+ + UDP  (cytosol)
   Genes: CLOINNGCF_019125695_08700
2. UDP-N-acetylglucosamine 4-epimerase (UAG4Ei), EC 5.1.3.2, 5.1.3.7
   UDP-N-acetyl-D-glucosamine <-> UDP-N-acetyl-D-galactosamine  (cytosol)
   Genes: CLOINNGCF_019125695_08700

Amino sugar and nucleotide sugar metabolism
1. UAGHD
   H+ + Nicotinamide adenine dinucleotide - reduced + UDP-N-acetyl-3-O-(1-carboxyvinyl)-D-glucosamine -> Nicotinamide adenine dinucleotide + UDP-N-acetylmuramate  (cytosol)
   Genes: CLOINNGCF_019125695_01100

Channel-type facilitator
1. Cation Diffusion Facilitator (Cdf) Tcdb:2.A.4.2.3 (r2465_1)
   Zinc [extracellular space] -> Zinc [cytosol]
   Genes: CLOINNGCF_019125695_06225 or CLOINNGCF_019125695_06690 or CLOINNGCF_019125695_08220